One subsystem of BPE_RA10 (Devlin-Moyer/macaw), a genome-scale metabolic model of an organism or community that the file does not name: 5 reactions and 6 genes.

1. citrate synthase;, EC 2.3.3.16, 2.3.3.1
   acetyl-CoA + oxaloacetate + H2O => citrate + CoA + H+  (system)
   Genes: BP2358

2. aconitase;citrate hydro-lyase (cis-aconitate-forming);aconitate hydratase;citrate dehydratase;Cytoplasmic aconitate hydratase
   citrate <=> cis-aconitate + H2O  (system)
   Genes: BP2014 or BP2021 or BP2369

3. aconitate hydratase;D-threo-isocitrate hydro-lyase (cis-aconitate-forming);aconitase
   cis-aconitate + H2O <=> D-threo-isocitrate  (system)
   Genes: BP2014 or BP2021

4. succinyl-CoA:acetoacetate CoA-transferase, EC 2.8.3.5
   acetoacetate + succinyl-CoA <=> acetoacetyl-CoA + succinate  (system)
   Genes: BP2400

5. fumarase;fumarase B;fumarate hydratase;fumarase C;;fumarase A, EC 4.2.1.2
   (S)-malate <=> fumarate + H2O  (system)
   Genes: BP0248

Subsystem: TCA cycle VIII (helicobacter)